Nucleotide metabolism - Shewanella aegiceratis
KEGG pathway saeg01232
Organism: Shewanella aegiceratis (Prokaryotes > Bacteria > other Gammaproteobacteria > Shewanella)
The steps and any description are KEGG's general ones. This genome's genes are matched to them by orthology.
Class: Pathway map

Deoxyribonucleotide biosynthesis, ADP/GDP/CDP/UDP => dATP/dGTP/dCTP/dUTP (module M00053, complete in this genome)
1. ADP => dADP. dADP + Thioredoxin disulfide + H2O <=> Thioredoxin + ADP (R02017, EC 1.17.4.1). Catalysed by ribonucleoside-diphosphate reductase alpha chain: nrdA (K0H80_09895); ribonucleoside-diphosphate reductase beta chain: nrdB (K0H80_09890).
2. dADP <=> dATP. ATP + dADP <=> ADP + dATP (R01137, EC 2.7.4.6). Catalysed by nucleoside-diphosphate kinase: ndk (K0H80_11780).
3. New starting compound: GDP => dGDP. dGDP + Thioredoxin disulfide + H2O <=> GDP + Thioredoxin (R02019, EC 1.17.4.1). Catalysed by ribonucleoside-diphosphate reductase alpha chain: nrdA; ribonucleoside-diphosphate reductase beta chain: nrdB.
4. dGDP <=> dGTP. ATP + dGDP <=> ADP + dGTP (R01857, EC 2.7.4.6). Catalysed by nucleoside-diphosphate kinase: ndk.
5. New starting compound: CDP => dCDP. dCDP + Thioredoxin disulfide + H2O <=> Thioredoxin + CDP (R02024, EC 1.17.4.1). Catalysed by ribonucleoside-diphosphate reductase alpha chain: nrdA; ribonucleoside-diphosphate reductase beta chain: nrdB.
6. dCDP <=> dCTP. ATP + dCDP <=> ADP + dCTP (R02326, EC 2.7.4.6). Catalysed by nucleoside-diphosphate kinase: ndk.
7. New starting compound: UDP <=> dUDP. dUDP + Thioredoxin disulfide + H2O <=> Thioredoxin + UDP (R02018, EC 1.17.4.1). Catalysed by ribonucleoside-diphosphate reductase alpha chain: nrdA; ribonucleoside-diphosphate reductase beta chain: nrdB.
8. dUDP <=> dUTP. ATP + dUDP <=> ADP + dUTP (R02331, EC 2.7.4.6). Catalysed by nucleoside-diphosphate kinase: ndk.

Pyrimidine deoxyribonucleotide biosynthesis, UDP => dTTP (module M00938, complete in this genome)
1. UDP <=> dUDP. Reaction R02018 (nrdA, nrdB), as in step 7 of module M00053.
2. dUDP <=> dUTP. Reaction R02331 (ndk), as in step 8 of module M00053.
3. dUTP => dUMP. dUTP + H2O <=> dUMP + Diphosphate (R02100, EC 3.6.1.23). Catalysed by dUTP diphosphatase: dut (K0H80_17820).
4. dUMP => dTMP. dUMP + 5,10-Methylenetetrahydrofolate <=> Dihydrofolate + dTMP (R02101, EC 2.1.1.45). Catalysed by thymidylate synthase: K0H80_05180.
5. dTMP => dTDP. ATP + dTMP <=> ADP + dTDP (R02094, EC 2.7.4.9). Catalysed by dTMP kinase: tmk (K0H80_08045).
6. dTDP <=> dTTP. ATP + dTDP <=> ADP + dTTP (R02093, EC 2.7.4.6). Catalysed by nucleoside-diphosphate kinase: ndk.

Guanine ribonucleotide biosynthesis, IMP => GDP,GTP (module M00050, complete in this genome)
1. IMP => Xanthosine 5'-phosphate. IMP + NAD+ + H2O <=> Xanthosine 5'-phosphate + NADH + H+ (R01130, EC 1.1.1.205). Catalysed by IMP dehydrogenase: guaB (K0H80_06445).
2. Xanthosine 5'-phosphate => GMP. ATP + Xanthosine 5'-phosphate + Ammonia <=> AMP + Diphosphate + GMP (R01230, EC 6.3.5.2). Catalysed by GMP synthase (glutamine-hydrolysing): guaA (K0H80_06450). Alternatively: ATP + Xanthosine 5'-phosphate + L-Glutamine + H2O <=> AMP + Diphosphate + GMP + L-Glutamate (R01231, EC 6.3.5.2). Catalysed by GMP synthase (glutamine-hydrolysing): guaA.
3. GMP <=> GDP. ATP + GMP <=> ADP + GDP (R00332, EC 2.7.4.8). Catalysed by guanylate kinase: gmk (K0H80_17905).
4. GDP <=> GTP. ATP + GDP <=> ADP + GTP (R00330, EC 2.7.4.6). Catalysed by nucleoside-diphosphate kinase: ndk.

Pyrimidine ribonucleotide biosynthesis, UMP => UDP/UTP,CDP/CTP (module M00052, complete in this genome)
1. UMP <=> UDP. ATP + UMP <=> ADP + UDP (R00158, EC 2.7.4.22). Catalysed by uridylate kinase: pyrH (K0H80_13450).
2. UDP <=> UTP. ATP + UDP <=> ADP + UTP (R00156, EC 2.7.4.6). Catalysed by nucleoside-diphosphate kinase: ndk.
3. UTP => CTP. ATP + UTP + Ammonia <=> ADP + Orthophosphate + CTP (R00571, EC 6.3.4.2). Catalysed by CTP synthase: K0H80_06010. Alternatively: ATP + UTP + L-Glutamine + H2O <=> ADP + Orthophosphate + CTP + L-Glutamate (R00573, EC 6.3.4.2). Catalysed by CTP synthase: K0H80_06010.
4. CTP <=> CDP. ATP + CDP <=> ADP + CTP (R00570, EC 2.7.4.6). Catalysed by nucleoside-diphosphate kinase: ndk.

Adenine ribonucleotide biosynthesis, IMP => ADP,ATP (module M00049, complete in this genome)
1. IMP => N6-(1,2-Dicarboxyethyl)-AMP. GTP + IMP + L-Aspartate <=> GDP + Orthophosphate + N6-(1,2-Dicarboxyethyl)-AMP (R01135, EC 6.3.4.4). Catalysed by adenylosuccinate synthase: K0H80_16775.
2. N6-(1,2-Dicarboxyethyl)-AMP => AMP. N6-(1,2-Dicarboxyethyl)-AMP <=> Fumarate + AMP (R01083, EC 4.3.2.2). Catalysed by adenylosuccinate lyase: purB (K0H80_07940).
3. AMP <=> ADP. ATP + AMP <=> 2 ADP (R00127, EC 2.7.4.3). Catalysed by adenylate kinase: adk (K0H80_11365).
4. ADP <=> ATP. ATP + NDP <=> ADP + Nucleoside triphosphate (R00331, EC 2.7.4.6). Catalysed by nucleoside-diphosphate kinase: ndk.

Adenine ribonucleotide degradation, AMP => Urate (module M00958, partly present)
1. AMP => IMP. Reaction R00181. No gene is listed for this step.
2. IMP => Inosine. IMP + H2O <=> Inosine + Orthophosphate (R01126, EC 3.1.3.5, 3.1.3.-). Catalysed by 5'-nucleotidase: K0H80_06385; 5'-nucleotidase: K0H80_07670; 5'/3'-nucleotidase: surE (K0H80_06040); 5'-nucleotidase / UDP-sugar diphosphatase: ushA (K0H80_10885); GMP/IMP 5'-nucleotidase: yrfG (K0H80_00635).
3. From the substrate of step 1: AMP => Adenosine. AMP + H2O <=> Adenosine + Orthophosphate (R00183, EC 3.1.3.5). Catalysed by 5'-nucleotidase: K0H80_06385; 5'-nucleotidase: K0H80_07670; 5'/3'-nucleotidase: surE; 5'-nucleotidase / UDP-sugar diphosphatase: ushA.
4. Adenosine => Inosine. Adenosine + H2O <=> Inosine + Ammonia (R01560, EC 3.5.4.4). Catalysed by adenosine deaminase: add (K0H80_19040); purine-nucleoside/S-methyl-5'-thioadenosine phosphorylase / adenosine deaminase: pgeF (K0H80_15110).
5. Inosine <=> Hypoxanthine. Inosine + Orthophosphate <=> Hypoxanthine + alpha-D-Ribose 1-phosphate (R01863, EC 2.4.2.1). Catalysed by purine-nucleoside phosphorylase: deoD (K0H80_14360); purine-nucleoside/S-methyl-5'-thioadenosine phosphorylase / adenosine deaminase: pgeF.
6. Hypoxanthine => Xanthine. Reaction R01768 or R01769. No gene is listed for this step.
7. Xanthine => Urate. Reaction R02103 or R02107. No gene is listed for this step.

Guanine ribonucleotide degradation, GMP => Urate (module M00959, partly present)
1. GMP => Guanosine. GMP + H2O <=> Guanosine + Orthophosphate (R01227, EC 3.1.3.5, 3.1.3.-). Catalysed by 5'-nucleotidase: K0H80_06385; 5'-nucleotidase: K0H80_07670; 5'/3'-nucleotidase: surE; 5'-nucleotidase / UDP-sugar diphosphatase: ushA; GMP/IMP 5'-nucleotidase: yrfG.
2. Guanosine <=> Guanine. Guanosine + Orthophosphate <=> Guanine + alpha-D-Ribose 1-phosphate (R02147, EC 2.4.2.1). Catalysed by purine-nucleoside phosphorylase: deoD; purine-nucleoside/S-methyl-5'-thioadenosine phosphorylase / adenosine deaminase: pgeF.
3. Guanine => Xanthine. Reaction R01676. No gene is listed for this step.
4. Xanthine => Urate. Reaction R02103 or R02107. No gene is listed for this step.

Further reactions
- AMP => Adenine. AMP + H2O <=> Adenine + D-Ribose 5-phosphate (R00182, EC 3.2.2.4). Catalysed by pyrimidine/purine-5'-nucleotide nucleosidase: ppnN (K0H80_14060).
- Adenine <=> AMP. AMP + Diphosphate <=> Adenine + 5-Phospho-alpha-D-ribose 1-diphosphate (R00190, EC 2.4.2.7). Catalysed by adenine phosphoribosyltransferase: apt (K0H80_11400).
- Hypoxanthine => IMP. IMP + Diphosphate <=> Hypoxanthine + 5-Phospho-alpha-D-ribose 1-diphosphate (R01132, EC 2.4.2.8). Catalysed by hypoxanthine phosphoribosyltransferase: hpt (K0H80_16110).
- dGTP => Deoxyguanosine. dGTP + H2O <=> Deoxyguanosine + Triphosphate (R01856, EC 3.1.5.1). Catalysed by dGTPase: K0H80_09720.
- dGMP => Deoxyguanosine. dGMP + H2O <=> Deoxyguanosine + Orthophosphate (R01968, EC 3.1.3.5, 3.1.3.89). Catalysed by 5'-nucleotidase: K0H80_06385; 5'-nucleotidase: K0H80_07670; 5'/3'-nucleotidase: surE; 5'-deoxynucleotidase: yfbR (K0H80_09725); 5'-nucleotidase / UDP-sugar diphosphatase: ushA.
- Deoxyguanosine <=> Guanine. Deoxyguanosine + Orthophosphate <=> Guanine + 2-Deoxy-D-ribose 1-phosphate (R01969, EC 2.4.2.1). Catalysed by purine-nucleoside phosphorylase: deoD.
- Guanine => GMP. GMP + Diphosphate <=> Guanine + 5-Phospho-alpha-D-ribose 1-diphosphate (R01229, EC 2.4.2.8). Catalysed by hypoxanthine phosphoribosyltransferase: hpt.
- dGMP <=> dGDP. ATP + dGMP <=> ADP + dGDP (R02090, EC 2.7.4.8). Catalysed by guanylate kinase: gmk.
- CMP => Cytosine. CMP + H2O <=> Cytosine + D-Ribose 5-phosphate (R00510, EC 3.2.2.10). Catalysed by pyrimidine/purine-5'-nucleotide nucleosidase: ppnN.
- Uracil => UMP. UMP + Diphosphate <=> Uracil + 5-Phospho-alpha-D-ribose 1-diphosphate (R00966, EC 2.4.2.9). Catalysed by uracil phosphoribosyltransferase: upp (K0H80_07685).
- UMP => Uridine. UMP + H2O <=> Uridine + Orthophosphate (R00963, EC 3.1.3.5, 3.1.3.-). Catalysed by 5'-nucleotidase: K0H80_06385; 5'-nucleotidase: K0H80_07670; 5'/3'-nucleotidase: surE; pyrimidine 5'-nucleotidase: yjjG (K0H80_01835); 5'-nucleotidase / UDP-sugar diphosphatase: ushA.
- Uridine => UMP. ATP + Uridine <=> ADP + UMP (R00964, EC 2.7.1.48). Catalysed by uridine kinase: udk (K0H80_08025).
- UMP => Uracil. UMP + H2O <=> Uracil + D-Ribose 5-phosphate (R12955, EC 3.2.2.10). Catalysed by pyrimidine/purine-5'-nucleotide nucleosidase: ppnN.
- Uridine => UMP. GTP + Uridine <=> GDP + UMP (R00968, EC 2.7.1.48). Catalysed by uridine kinase: udk.
- Uridine => Uracil. Uridine + H2O <=> Uracil + D-Ribose (R01080, EC 3.2.2.3, 3.2.2.8). Catalysed by pyrimidine-specific ribonucleoside hydrolase: rihA (K0H80_03540).
- Uridine <=> Uracil. Uridine + Orthophosphate <=> Uracil + alpha-D-Ribose 1-phosphate (R01876, EC 2.4.2.3). Catalysed by uridine phosphorylase: udp (K0H80_17300).
- CMP => Cytidine. CMP + H2O <=> Cytidine + Orthophosphate (R00511, EC 3.1.3.5, 3.1.3.-). Catalysed by 5'-nucleotidase: K0H80_06385; 5'-nucleotidase: K0H80_07670; 5'/3'-nucleotidase: surE; pyrimidine 5'-nucleotidase: yjjG; 5'-nucleotidase / UDP-sugar diphosphatase: ushA.
- Cytidine => CMP. ATP + Cytidine <=> ADP + CMP (R00513, EC 2.7.1.48). Catalysed by uridine kinase: udk.
- CMP <=> CDP. ATP + CMP <=> ADP + CDP (R00512, EC 2.7.4.25). Catalysed by CMP/dCMP kinase: cmk (K0H80_09930).
- Cytidine => CMP. GTP + Cytidine <=> GDP + CMP (R00517, EC 2.7.1.48). Catalysed by uridine kinase: udk.
- Cytidine => Uridine. Cytidine + H2O <=> Uridine + Ammonia (R01878, EC 3.5.4.5). Catalysed by cytidine deaminase: cdd (K0H80_08200).
- Cytidine => Cytosine. Cytidine + H2O <=> Cytosine + D-Ribose (R02137, EC 3.2.2.8). Catalysed by pyrimidine-specific ribonucleoside hydrolase: rihA.
- dCMP => dUMP. dCMP + H2O <=> dUMP + Ammonia (R01663, EC 3.5.4.12). Catalysed by dCMP deaminase: K0H80_15665.
- dUMP => dUDP. ATP + dUMP <=> ADP + dUDP (R02098, EC 2.7.4.9). Catalysed by dTMP kinase: tmk.
- dUMP => Deoxyuridine. dUMP + H2O <=> Deoxyuridine + Orthophosphate (R02102, EC 3.1.3.5, 3.1.3.89, 3.1.3.-). Catalysed by 5'-nucleotidase: K0H80_06385; 5'-nucleotidase: K0H80_07670; 5'/3'-nucleotidase: surE; 5'-deoxynucleotidase: yfbR; pyrimidine 5'-nucleotidase: yjjG; 5'-nucleotidase / UDP-sugar diphosphatase: ushA.
- Deoxyuridine => dUMP. ATP + Deoxyuridine <=> ADP + dUMP (R02099, EC 2.7.1.21). Catalysed by thymidine kinase: K0H80_13175.
- dCMP => Deoxycytidine. dCMP + H2O <=> Deoxycytidine + Orthophosphate (R01664, EC 3.1.3.5, 3.1.3.89, 3.1.3.-). Catalysed by 5'-nucleotidase: K0H80_06385; 5'-nucleotidase: K0H80_07670; 5'/3'-nucleotidase: surE; 5'-deoxynucleotidase: yfbR; pyrimidine 5'-nucleotidase: yjjG; 5'-nucleotidase / UDP-sugar diphosphatase: ushA.
- dCMP <=> dCDP. ATP + dCMP <=> ADP + dCDP (R01665, EC 2.7.4.25). Catalysed by CMP/dCMP kinase: cmk.
- Deoxycytidine => Deoxyuridine. Deoxycytidine + H2O <=> Deoxyuridine + Ammonia (R02485, EC 3.5.4.5). Catalysed by cytidine deaminase: cdd.
- dCTP => dUTP. dCTP + H2O <=> dUTP + Ammonia (R02325, EC 3.5.4.13). Catalysed by dCTP deaminase: dcd (K0H80_08030).
- dTMP => Thymidine. dTMP + H2O <=> Thymidine + Orthophosphate (R01569, EC 3.1.3.5, 3.1.3.89, 3.1.3.-). Catalysed by 5'-nucleotidase: K0H80_06385; 5'-nucleotidase: K0H80_07670; 5'/3'-nucleotidase: surE; 5'-deoxynucleotidase: yfbR; pyrimidine 5'-nucleotidase: yjjG; 5'-nucleotidase / UDP-sugar diphosphatase: ushA.
- Thymidine => dTMP. ATP + Thymidine <=> ADP + dTMP (R01567, EC 2.7.1.21). Catalysed by thymidine kinase: K0H80_13175.
- dTMP => Thymine. dTMP + H2O <=> Thymine + 2-Deoxy-D-ribose 1-phosphate (R12956, EC 3.2.2.10). Catalysed by pyrimidine/purine-5'-nucleotide nucleosidase: ppnN.
- Thymidine <=> Thymine. Thymidine + Orthophosphate <=> Thymine + 2-Deoxy-D-ribose 1-phosphate (R01570, EC 2.4.2.4). Catalysed by thymidine phosphorylase: deoA (K0H80_14370).
- dTTP => dTMP. dTTP + H2O <=> dTMP + Diphosphate (R11323, EC 3.6.1.9, 3.6.1.-). Catalysed by nucleoside triphosphate diphosphatase: mazG (K0H80_06005); nucleoside triphosphate pyrophosphatase: K0H80_02055.
- Inosine <=> IMP. ATP + Inosine <=> ADP + IMP (R01131, EC 2.7.1.73). Catalysed by inosine kinase: K0H80_11355.
- Adenosine <=> Adenine. Adenosine + Orthophosphate <=> Adenine + alpha-D-Ribose 1-phosphate (R01561, EC 2.4.2.1). Catalysed by purine-nucleoside phosphorylase: deoD; purine-nucleoside/S-methyl-5'-thioadenosine phosphorylase / adenosine deaminase: pgeF.
- Xanthine => Xanthosine 5'-phosphate. Xanthosine 5'-phosphate + Diphosphate <=> Xanthine + 5-Phospho-alpha-D-ribose 1-diphosphate (R02142, EC 2.4.2.8). Catalysed by hypoxanthine phosphoribosyltransferase: hpt.
- Xanthosine 5'-phosphate => Xanthosine. Xanthosine 5'-phosphate + H2O <=> Xanthosine + Orthophosphate (R02719, EC 3.1.3.5). Catalysed by 5'-nucleotidase: K0H80_06385; 5'-nucleotidase: K0H80_07670; 5'/3'-nucleotidase: surE; 5'-nucleotidase / UDP-sugar diphosphatase: ushA.
- Xanthosine <=> Xanthine. Xanthosine + Orthophosphate <=> Xanthine + alpha-D-Ribose 1-phosphate (R02297, EC 2.4.2.1). Catalysed by purine-nucleoside phosphorylase: deoD.
- ATP => AMP. ATP + H2O <=> AMP + Diphosphate (R00087, EC 3.6.1.9). Catalysed by nucleoside triphosphate diphosphatase: mazG.
- ATP => dATP. ATP + Formate <=> dATP + CO2 + H2O (R11634, EC 1.1.98.6). Catalysed by ribonucleoside-triphosphate reductase (formate): nrdD (K0H80_12500).
- GTP => GMP. GTP + H2O <=> GMP + Diphosphate (R00426, EC 3.6.1.9). Catalysed by nucleoside triphosphate diphosphatase: mazG.
- GTP => dGTP. GTP + Formate <=> dGTP + CO2 + H2O (R11633, EC 1.1.98.6). Catalysed by ribonucleoside-triphosphate reductase (formate): nrdD.
- UTP => UMP. UTP + H2O <=> UMP + Diphosphate (R00662, EC 3.6.1.9, 3.6.1.-). Catalysed by nucleoside triphosphate diphosphatase: mazG; nucleoside triphosphate pyrophosphatase: K0H80_02055; UTP pyrophosphatase: K0H80_12525.
- UTP => dUTP. UTP + Formate <=> dUTP + CO2 + H2O (R11635, EC 1.1.98.6). Catalysed by ribonucleoside-triphosphate reductase (formate): nrdD.
- CTP => CMP. CTP + H2O <=> CMP + Diphosphate (R00515, EC 3.6.1.9, 3.6.1.-). Catalysed by nucleoside triphosphate diphosphatase: mazG; nucleoside triphosphate pyrophosphatase: K0H80_02055.
- CTP => dCTP. CTP + Formate <=> dCTP + CO2 + H2O (R11636, EC 1.1.98.6). Catalysed by ribonucleoside-triphosphate reductase (formate): nrdD.
- Guanosine <=> GMP. ATP + Guanosine <=> ADP + GMP (R01228, EC 2.7.1.73). Catalysed by inosine kinase: K0H80_11355.
- XTP => Xanthosine 5'-phosphate. XTP + H2O <=> Xanthosine 5'-phosphate + Diphosphate (R02720, EC 3.6.1.66). Catalysed by XTP/dITP diphosphohydrolase: rdgB (K0H80_05650).
- dIDP <=> dITP. ATP + dIDP <=> ADP + dITP (R03530, EC 2.7.4.6). Catalysed by nucleoside-diphosphate kinase: ndk.
- dITP => 2'-Deoxyinosine 5'-phosphate. dITP + H2O <=> 2'-Deoxyinosine 5'-phosphate + Diphosphate (R03531, EC 3.6.1.66). Catalysed by XTP/dITP diphosphohydrolase: rdgB.
- 2'-Deoxyinosine 5'-phosphate => Deoxyinosine. 2'-Deoxyinosine 5'-phosphate + H2O <=> Deoxyinosine + Orthophosphate (R12958, EC 3.1.3.5, 3.1.3.89). Catalysed by 5'-nucleotidase: K0H80_06385; 5'-nucleotidase: K0H80_07670; 5'/3'-nucleotidase: surE; 5'-deoxynucleotidase: yfbR; 5'-nucleotidase / UDP-sugar diphosphatase: ushA.
- Deoxyinosine <=> Hypoxanthine. Deoxyinosine + Orthophosphate <=> Hypoxanthine + 2-Deoxy-D-ribose 1-phosphate (R02748, EC 2.4.2.1). Catalysed by purine-nucleoside phosphorylase: deoD.
- XTP => XDP. XTP + H2O <=> XDP + Orthophosphate (R12589, EC 3.6.1.73). Catalysed by inosine/xanthosine triphosphatase: yjjX (K0H80_03745).
- ITP => IDP. ITP + H2O <=> IDP + Orthophosphate (R00719, EC 3.6.1.73). Catalysed by inosine/xanthosine triphosphatase: yjjX.
- IDP <=> ITP. ATP + IDP <=> ADP + ITP (R00722, EC 2.7.4.6). Catalysed by nucleoside-diphosphate kinase: ndk.
- dAMP <=> dADP. ATP + dAMP <=> ADP + dADP (R01547, EC 2.7.4.3). Catalysed by adenylate kinase: adk.
- dAMP => Deoxyadenosine. dAMP + H2O <=> Deoxyadenosine + Orthophosphate (R02088, EC 3.1.3.5, 3.1.3.89). Catalysed by 5'-nucleotidase: K0H80_06385; 5'-nucleotidase: K0H80_07670; 5'/3'-nucleotidase: surE; 5'-deoxynucleotidase: yfbR; 5'-nucleotidase / UDP-sugar diphosphatase: ushA.
- Deoxyadenosine => Deoxyinosine. Deoxyadenosine + H2O <=> Deoxyinosine + Ammonia (R02556, EC 3.5.4.4). Catalysed by adenosine deaminase: add.
- Deoxyadenosine <=> Adenine. Deoxyadenosine + Orthophosphate <=> Adenine + 2-Deoxy-D-ribose 1-phosphate (R02557, EC 2.4.2.1). Catalysed by purine-nucleoside phosphorylase: deoD.

Modules complete in this genome
- Adenine ribonucleotide biosynthesis, IMP => ADP,ATP (M00049)
- Guanine ribonucleotide biosynthesis, IMP => GDP,GTP (M00050)
- Pyrimidine ribonucleotide biosynthesis, UMP => UDP/UTP,CDP/CTP (M00052)
- Deoxyribonucleotide biosynthesis, ADP/GDP/CDP/UDP => dATP/dGTP/dCTP/dUTP (M00053)
- Pyrimidine deoxyribonucleotide biosynthesis, UDP => dTTP (M00938)
